Pathway: Biosynthesis of nucleotide sugars - Microvirgula aerodenitrificans
KEGG pathway maer01250
Organism: Microvirgula aerodenitrificans (Prokaryotes > Bacteria > Betaproteobacteria > Microvirgula)
Derived from the reference map by orthology, which does not show that the pathway is active here.
Class: Pathway map

UDP-MurNAc biosynthesis, Fru-6P => UDP-MurNAc (module M00995, complete in this genome):
Step 1: D-Fructose 6-phosphate => D-Glucosamine 6-phosphate. L-Glutamine + D-Fructose 6-phosphate <=> L-Glutamate + D-Glucosamine 6-phosphate (R00768, EC 2.6.1.16). Catalysed by glutamine---fructose-6-phosphate transaminase (isomerizing): glmS (DAI18_08255).
Step 2: D-Glucosamine 6-phosphate => alpha-D-Glucosamine 1-phosphate. alpha-D-Glucosamine 1-phosphate <=> D-Glucosamine 6-phosphate (R02060, EC 5.4.2.10). Catalysed by phosphoglucosamine mutase: DAI18_04620.
Step 3: alpha-D-Glucosamine 1-phosphate => N-Acetyl-alpha-D-glucosamine 1-phosphate. Acetyl-CoA + alpha-D-Glucosamine 1-phosphate <=> CoA + N-Acetyl-alpha-D-glucosamine 1-phosphate (R05332, EC 2.3.1.157). Catalysed by bifunctional UDP-N-acetylglucosamine pyrophosphorylase / glucosamine-1-phosphate N-acetyltransferase: glmU (DAI18_08250).
Step 4: N-Acetyl-alpha-D-glucosamine 1-phosphate => UDP-N-acetyl-alpha-D-glucosamine. UTP + N-Acetyl-alpha-D-glucosamine 1-phosphate <=> Diphosphate + UDP-N-acetyl-alpha-D-glucosamine (R00416, EC 2.7.7.23). Catalysed by bifunctional UDP-N-acetylglucosamine pyrophosphorylase / glucosamine-1-phosphate N-acetyltransferase: glmU.
Step 5: UDP-N-acetyl-alpha-D-glucosamine => UDP-N-acetyl-3-(1-carboxyvinyl)-D-glucosamine. Phosphoenolpyruvate + UDP-N-acetyl-alpha-D-glucosamine <=> UDP-N-acetyl-3-(1-carboxyvinyl)-D-glucosamine + Orthophosphate (R00660, EC 2.5.1.7). Catalysed by UDP-N-acetylglucosamine 1-carboxyvinyltransferase: murA (DAI18_02635).
Step 6: UDP-N-acetyl-3-(1-carboxyvinyl)-D-glucosamine => UDP-N-acetylmuramate. UDP-N-acetylmuramate + NAD+ <=> UDP-N-acetyl-3-(1-carboxyvinyl)-D-glucosamine + NADH + H+ (R03191, EC 1.3.1.98). Catalysed by UDP-N-acetylmuramate dehydrogenase: DAI18_02295. Alternatively: UDP-N-acetylmuramate + NADP+ <=> UDP-N-acetyl-3-(1-carboxyvinyl)-D-glucosamine + NADPH + H+ (R03192, EC 1.3.1.98). Catalysed by UDP-N-acetylmuramate dehydrogenase: DAI18_02295.

ADP-LDmanHep biosynthesis, sedoheptulose-7P => ADP-LDmanHep (module M00064, complete in this genome):
Step 1: Sedoheptulose 7-phosphate <=> D-glycero-beta-D-manno-Heptose 7-phosphate (R05645, EC 5.3.1.28). Catalysed by D-sedoheptulose 7-phosphate isomerase: DAI18_08145.
Step 2: D-glycero-beta-D-manno-Heptose 7-phosphate => D-glycero-beta-D-manno-Heptose 1,7-bisphosphate. ATP + D-glycero-beta-D-manno-Heptose 7-phosphate <=> ADP + D-glycero-beta-D-manno-Heptose 1,7-bisphosphate (R05646, EC 2.7.1.167). Catalysed by D-glycero-beta-D-manno-heptose-7-phosphate kinase: rfaE1 (DAI18_10630).
Step 3: D-glycero-beta-D-manno-Heptose 1,7-bisphosphate => D-glycero-beta-D-manno-Heptose 1-phosphate. D-glycero-beta-D-manno-Heptose 1,7-bisphosphate + H2O <=> D-glycero-beta-D-manno-Heptose 1-phosphate + Orthophosphate (R05647, EC 3.1.3.82). Catalysed by D-glycero-D-manno-heptose 1,7-bisphosphate phosphatase: DAI18_12320.
Step 4: D-glycero-beta-D-manno-Heptose 1-phosphate => ADP-D-glycero-beta-D-manno-heptose. ATP + D-glycero-beta-D-manno-Heptose 1-phosphate <=> Diphosphate + ADP-D-glycero-beta-D-manno-heptose (R05644, EC 2.7.7.70). Catalysed by D-glycero-beta-D-manno-heptose 1-phosphate adenylyltransferase: rfaE2 (DAI18_06660).
Step 5: ADP-D-glycero-beta-D-manno-heptose <=> ADP-L-glycero-beta-D-manno-heptose (R05176, EC 5.1.3.20). Catalysed by ADP-L-glycero-D-manno-heptose 6-epimerase: rfaD (DAI18_10635).

CMP-KDO biosynthesis, ribulose-5P => CMP-KDO (module M00063, complete in this genome):
Step 1: D-Ribulose 5-phosphate => D-Arabinose 5-phosphate. D-Arabinose 5-phosphate <=> D-Ribulose 5-phosphate (R01530, EC 5.3.1.13). Catalysed by arabinose-5-phosphate isomerase: DAI18_12210.
Step 2: D-Arabinose 5-phosphate => 3-Deoxy-D-manno-octulosonate 8-phosphate. 3-Deoxy-D-manno-octulosonate 8-phosphate + Orthophosphate <=> Phosphoenolpyruvate + D-Arabinose 5-phosphate + H2O (R03254, EC 2.5.1.55). Catalysed by 2-dehydro-3-deoxyphosphooctonate aldolase (KDO 8-P synthase): DAI18_03855.
Step 3: 3-Deoxy-D-manno-octulosonate 8-phosphate => 3-Deoxy-D-manno-octulosonate. 3-Deoxy-D-manno-octulosonate 8-phosphate + H2O <=> 3-Deoxy-D-manno-octulosonate + Orthophosphate (R03350, EC 3.1.3.45). Catalysed by 3-deoxy-D-manno-octulosonate 8-phosphate phosphatase (KDO 8-P phosphatase): DAI18_12205.
Step 4: 3-Deoxy-D-manno-octulosonate => CMP-3-deoxy-D-manno-octulosonate. CTP + 3-Deoxy-D-manno-octulosonate <=> Diphosphate + CMP-3-deoxy-D-manno-octulosonate (R03351, EC 2.7.7.38). Catalysed by 3-deoxy-manno-octulosonate cytidylyltransferase (CMP-KDO synthetase): DAI18_12780.

dTDP-L-Rha biosynthesis, Glc-1P => dTDP-L-Rha (module M00793, complete in this genome):
Step 1: D-Glucose 1-phosphate => dTDP-glucose. dTTP + D-Glucose 1-phosphate <=> Diphosphate + dTDP-glucose (R02328, EC 2.7.7.24). Catalysed by glucose-1-phosphate thymidylyltransferase: rfbA (DAI18_08400).
Step 2: dTDP-glucose => dTDP-4-oxo-6-deoxy-D-glucose. dTDP-glucose <=> dTDP-4-oxo-6-deoxy-D-glucose + H2O (R06513, EC 4.2.1.46). Catalysed by dTDP-glucose 4,6-dehydratase: rfbB (DAI18_08390).
Step 3: dTDP-4-oxo-6-deoxy-D-glucose <=> dTDP-4-dehydro-beta-L-rhamnose (R06514, EC 5.1.3.13). Catalysed by dTDP-4-dehydrorhamnose 3,5-epimerase: rfbC (DAI18_08405).
Step 4: dTDP-4-dehydro-beta-L-rhamnose => dTDP-L-rhamnose. dTDP-L-rhamnose + NADP+ <=> dTDP-4-dehydro-beta-L-rhamnose + NADPH + H+ (R02777, EC 1.1.1.133). Catalysed by dTDP-4-dehydrorhamnose reductase: rfbD (DAI18_08395).

UDP-MurNAc biosynthesis, anhMurNAc => UDP-MurNAc (module M00996, complete in this genome):
Step 1: 1,6-Anhydro-N-acetyl-beta-muramate => N-Acetylmuramic acid 6-phosphate. ATP + 1,6-Anhydro-N-acetyl-beta-muramate + H2O <=> ADP + N-Acetylmuramic acid 6-phosphate (R12755, EC 2.7.1.170). Catalysed by anhydro-N-acetylmuramic acid kinase: DAI18_00555.
Step 2: N-Acetylmuramic acid 6-phosphate => N-Acetylmuramate. N-Acetylmuramic acid 6-phosphate + H2O <=> N-Acetylmuramate + Orthophosphate (R11785, EC 3.1.3.105). Catalysed by N-acetyl-D-muramate 6-phosphate phosphatase: DAI18_01265.
Step 3: N-Acetylmuramate => N-Acetylmuramic acid alpha-1-phosphate. N-Acetylmuramate + ATP <=> N-Acetylmuramic acid alpha-1-phosphate + ADP (R11024, EC 2.7.1.221). Catalysed by N-acetylmuramate 1-kinase: DAI18_07480.
Step 4: N-Acetylmuramic acid alpha-1-phosphate => UDP-N-acetylmuramate. N-Acetylmuramic acid alpha-1-phosphate + UTP <=> UDP-N-acetylmuramate + Diphosphate (R11025, EC 2.7.7.99). Catalysed by N-acetyl-alpha-D-muramate 1-phosphate uridylyltransferase: DAI18_07485.

GDP-Man biosynthesis, Fru-6P => GDP-Man (module M01000, complete in this genome):
Step 1: D-Fructose 6-phosphate <=> D-Mannose 6-phosphate. D-Mannose 6-phosphate <=> D-Fructose 6-phosphate (R00772, EC 5.3.1.8). Catalysed by mannose-1-phosphate guanylyltransferase / mannose-6-phosphate isomerase: DAI18_08260.
Step 2: D-Mannose 6-phosphate <=> D-Mannose 1-phosphate (R01818, EC 5.4.2.8). Catalysed by phosphomannomutase / phosphoglucomutase: DAI18_16115.
Step 3: D-Mannose 1-phosphate => GDP-mannose. GTP + D-Mannose 1-phosphate <=> Diphosphate + GDP-mannose (R00885, EC 2.7.7.13). Catalysed by mannose-1-phosphate guanylyltransferase / mannose-6-phosphate isomerase: DAI18_08260.

GDP-D-Rha biosynthesis, GDP-Man => GDP-D-Rha (module M01018, complete in this genome):
Step 1: GDP-mannose => GDP-4-dehydro-6-deoxy-D-mannose. GDP-mannose <=> GDP-4-dehydro-6-deoxy-D-mannose + H2O (R00888, EC 4.2.1.47). Catalysed by GDPmannose 4,6-dehydratase: gmd (DAI18_08275).
Step 2: GDP-4-dehydro-6-deoxy-D-mannose => GDP-6-deoxy-D-mannose. GDP-6-deoxy-D-mannose + NAD+ <=> GDP-4-dehydro-6-deoxy-D-mannose + NADH + H+ (R03397, EC 1.1.1.281). Catalysed by GDP-4-dehydro-6-deoxy-D-mannose reductase: DAI18_08270. Alternatively: GDP-6-deoxy-D-mannose + NADP+ <=> GDP-4-dehydro-6-deoxy-D-mannose + NADPH + H+ (R03399, EC 1.1.1.281). Catalysed by GDP-4-dehydro-6-deoxy-D-mannose reductase: DAI18_08270.

UDP-GlcA/GalA biosynthesis, UDP-Glc => UDP-GlcA => UDP-GalA (module M00999, complete in this genome):
Step 1: UDP-glucose => UDP-glucuronate. UDP-glucose + H2O + 2 NAD+ <=> UDP-glucuronate + 2 NADH + 2 H+ (R00286, EC 1.1.1.22). Catalysed by UDPglucose 6-dehydrogenase: DAI18_08860.
Step 2: UDP-glucuronate <=> UDP-D-galacturonate (R01385, EC 5.1.3.6). Catalysed by UDP-glucuronate 4-epimerase: DAI18_08895.

CDP-Abe biosynthesis, Glc-1P => CDP-Abe (module M01030, partly present):
Step 1: D-Glucose 1-phosphate => CDP-glucose. CTP + D-Glucose 1-phosphate <=> Diphosphate + CDP-glucose (R00956, EC 2.7.7.33). Catalysed by glucose-1-phosphate cytidylyltransferase: rfbF (DAI18_03280).
Step 2: CDP-glucose => CDP-4-dehydro-6-deoxy-D-glucose. CDP-glucose <=> CDP-4-dehydro-6-deoxy-D-glucose + H2O (R02426, EC 4.2.1.45). Catalysed by CDP-glucose 4,6-dehydratase: rfbG (DAI18_03285).
Step 3: CDP-4-dehydro-6-deoxy-D-glucose => CDP-4-dehydro-3,6-dideoxy-D-glucose. CDP-4-dehydro-3,6-dideoxy-D-glucose + NAD+ + H2O <=> CDP-4-dehydro-6-deoxy-D-glucose + NADH + H+ (R03391, EC 1.17.1.1). Catalysed by CDP-4-dehydro-6-deoxyglucose reductase, E3: DAI18_04410. Alternatively: CDP-4-dehydro-3,6-dideoxy-D-glucose + NADP+ + H2O <=> CDP-4-dehydro-6-deoxy-D-glucose + NADPH + H+ (R03392, EC 1.17.1.1). Catalysed by CDP-4-dehydro-6-deoxyglucose reductase, E3: DAI18_04410.
Step 4: CDP-4-dehydro-3,6-dideoxy-D-glucose => CDP-abequose. Reaction R08711. No gene is listed for this step.

UDP-Glc biosynthesis, Glc => UDP-Glc (module M00549, partly present):
Step 1: alpha-D-Glucose => alpha-D-Glucose 6-phosphate. Reaction R01786 or R02189. No gene is listed for this step.
Step 2: alpha-D-Glucose 6-phosphate => D-Glucose 1-phosphate. D-Glucose 1-phosphate <=> alpha-D-Glucose 6-phosphate (R00959, EC 5.4.2.2). Catalysed by phosphomannomutase / phosphoglucomutase: DAI18_16115.
Step 3: D-Glucose 1-phosphate => UDP-glucose. UTP + D-Glucose 1-phosphate <=> Diphosphate + UDP-glucose (R00289, EC 2.7.7.9). Catalysed by UTP--glucose-1-phosphate uridylyltransferase: galU (DAI18_02835).

GDP-DDmanHep biosynthesis, sedoheptulose-7P => GDP-DDmanHep (module M01028, partly present):
Step 1: Sedoheptulose 7-phosphate <=> D-glycero-alpha-D-manno-Heptose 7-phosphate (R09769, EC 5.3.1.28). Catalysed by D-sedoheptulose 7-phosphate isomerase: DAI18_08145.
Step 2: D-glycero-alpha-D-manno-Heptose 7-phosphate => D-glycero-alpha-D-manno-Heptose 1,7-bisphosphate. Reaction R09770. No gene is listed for this step.
Step 3: D-glycero-alpha-D-manno-Heptose 1,7-bisphosphate => D-glycero-alpha-D-manno-Heptose 1-phosphate. D-glycero-alpha-D-manno-Heptose 1,7-bisphosphate + H2O <=> D-glycero-alpha-D-manno-Heptose 1-phosphate + Orthophosphate (R09771, EC 3.1.3.83). Catalysed by D-glycero-D-manno-heptose 1,7-bisphosphate phosphatase: DAI18_12320.
Step 4: D-glycero-alpha-D-manno-Heptose 1-phosphate => GDP-D-glycero-alpha-D-manno-heptose. Reaction R09772. No gene is listed for this step.

Further reactions:
* UDP-N-acetyl-alpha-D-glucosamine <=> UDP-N-acetyl-D-mannosamine (R00420, EC 5.1.3.14). Catalysed by UDP-N-acetylglucosamine 2-epimerase (non-hydrolysing): DAI18_16910.
* UDP-glucose <=> UDP-alpha-D-galactose (R00291, EC 5.1.3.2). Catalysed by UDP-glucose 4-epimerase: galE (DAI18_08835).
* alpha-D-Glucose 6-phosphate <=> D-Fructose 6-phosphate (R13199, EC 5.3.1.9). Catalysed by glucose-6-phosphate isomerase: DAI18_13105.
* N-Acetyl-D-glucosamine => N-Acetyl-alpha-D-glucosamine 1-phosphate. N-Acetyl-D-glucosamine + ATP <=> N-Acetyl-alpha-D-glucosamine 1-phosphate + ADP (R08968, EC 2.7.1.162, 2.7.1.-). Catalysed by N-acetylmuramate 1-kinase: DAI18_07480.

Modules complete in this genome:
* CMP-KDO biosynthesis, ribulose-5P => CMP-KDO (M00063)
* ADP-LDmanHep biosynthesis, sedoheptulose-7P => ADP-LDmanHep (M00064)
* dTDP-L-Rha biosynthesis, Glc-1P => dTDP-L-Rha (M00793)
* UDP-GlcNAc biosynthesis, prokaryotes, Fru-6P => UDP-GlcNAc (M00909)
* UDP-MurNAc biosynthesis, Fru-6P => UDP-MurNAc (M00995)
* UDP-GlcA/GalA biosynthesis, UDP-Glc => UDP-GlcA => UDP-GalA (M00999)
* UDP-MurNAc biosynthesis, anhMurNAc => UDP-MurNAc (M00996)
* GDP-Man biosynthesis, Fru-6P => GDP-Man (M01000)
* GDP-D-Rha biosynthesis, GDP-Man => GDP-D-Rha (M01018)
